# Mismatch repair - Halomonas sp. H10-59
KEGG pathway hahq03430
Organism: Halomonas sp. H10-59 (Prokaryotes > Bacteria > other Gammaproteobacteria > Oceanospirillales)
Projected from a reference pathway through KEGG orthologs, so not all of it need apply to this organism.
Only part of this genome's gene assignments is listed here.
Class: Genetic Information Processing > Replication and repair

[Genes]
  sbcB (NFG57_02395): exodeoxyribonuclease I [K01141; EC 3.1.11.1]
  dnaE (NFG57_17175): DNA polymerase III subunit alpha [K02337; EC 2.7.7.7]
  dnaN (NFG57_00010): DNA polymerase III subunit beta [K02338; EC 2.7.7.7]
  mutS (NFG57_16910): DNA mismatch repair protein MutS [K03555]
